One subsystem of filtered-Reactions.tbl (DriesClose/Validation-PaRMMoSaHN), a genome-scale metabolic model of an organism or community that the file does not name: 25 reactions and 5 genes.

1. Succinyl-CoA:acetyl-CoA C-acyltransferase, EC 2.3.1.9, 2.3.1.16
   CoA + 3-Oxoadipyl-CoA => Acetyl-CoA + Succinyl-CoA  (cytosol)
   Genes: EABAIN_08110 or EABAIN_09725

2. acetyl-CoA:propanoyl-CoA 2-C-acetyltransferase, EC 2.3.1.9, 2.3.1.16
   Acetyl-CoA + Propionyl-CoA <=> CoA + 2-Methylacetoacetyl-CoA  (cytosol)
   Genes: EABAIN_08110 or EABAIN_09725

3. butanoyl-CoA:acetyl-CoA C-butanoyltransferase, EC 2.3.1.9, 2.3.1.16
   Acetyl-CoA + Butyryl-CoA <=> CoA + 3-Oxohexanoyl-CoA  (cytosol)
   Genes: EABAIN_08110 or EABAIN_09725

4. Octanoyl-CoA:acetyl-CoA C-acyltransferase, EC 2.3.1.9, 2.3.1.16
   Acetyl-CoA + Octanoyl-CoA <=> CoA + 3-Oxodecanoyl-CoA  (cytosol)
   Genes: EABAIN_08110 or EABAIN_09725

5. myristoyl-CoA:acetylCoA C-myristoyltransferase, EC 2.3.1.9, 2.3.1.16
   Acetyl-CoA + Myristoyl-CoA <=> CoA + 3-Oxopalmitoyl-CoA  (cytosol)
   Genes: EABAIN_08110 or EABAIN_09725

6. Decanoyl-CoA:acetyl-CoA C-acyltransferase, EC 2.3.1.9, 2.3.1.16
   Acetyl-CoA + Decanoyl-CoA <=> CoA + 3-Oxododecanoyl-CoA  (cytosol)
   Genes: EABAIN_08110 or EABAIN_09725

7. Hexanoyl-CoA:acetyl-CoA C-acyltransferase, EC 2.3.1.9, 2.3.1.16
   Acetyl-CoA + Hexanoyl-CoA <=> CoA + 3-Oxooctanoyl-CoA  (cytosol)
   Genes: EABAIN_08110 or EABAIN_09725

8. rxn03796, EC 2.3.1.9, 2.3.1.16
   CoA + Benzoyl acetyl-CoA <=> H+ + Acetyl-CoA + Benzoyl-CoA  (cytosol)
   Genes: EABAIN_08110 or EABAIN_09725

9. Acyl-CoA:acetyl-CoA C-acyltransferase, EC 2.3.1.9, 2.3.1.16
   Acetyl-CoA + Acyl-CoA <=> CoA + 3-Oxoacyl-CoA  (cytosol)
   Genes: EABAIN_08110 or EABAIN_09725

10. Lauroyl-CoA:acetyl-CoA C-acyltransferase, EC 2.3.1.9, 2.3.1.16
   Acetyl-CoA + Lauroyl-CoA <=> CoA + 3-Oxotetradecanoyl-CoA  (cytosol)
   Genes: EABAIN_08110 or EABAIN_09725

11. rxn07681, EC 2.3.1.9, 2.3.1.16
   Acetyl-CoA + OPC6-CoA <=> CoA + 3-Oxo-OPC8-CoA  (cytosol)
   Genes: EABAIN_08110 or EABAIN_09725

12. rxn07685, EC 2.3.1.9, 2.3.1.16
   Acetyl-CoA + OPC4-CoA <=> CoA + 3-Oxo-OPC6-CoA  (cytosol)
   Genes: EABAIN_08110 or EABAIN_09725

13. rxn07689, EC 2.3.1.9, 2.3.1.16
   Acetyl-CoA + (+)-7-Isojasmonic acid CoA <=> CoA + 3-Oxo-OPC4-CoA  (cytosol)
   Genes: EABAIN_08110 or EABAIN_09725

14. rxn07727, EC 2.3.1.9, 2.3.1.16
   Acetyl-CoA + (4Z,7Z,10Z,13Z,16Z,19Z)-Docosahexaenoyl-CoA <=> CoA + (6Z,9Z,12Z,15Z,18Z,21Z)-3-Oxotetracosahexa-6,9,12,15,18,21-enoyl-CoA  (cytosol)
   Genes: EABAIN_08110 or EABAIN_09725

15. rxn07743, EC 2.3.1.9, 2.3.1.16
   Acetyl-CoA + (4Z,7Z,10Z,13Z,16Z)-Docosapentaenoyl-CoA <=> CoA + (6Z,9Z,12Z,15Z,18Z)-3-Oxotetracosapenta-6,9,12,15,18-enoyl-CoA  (cytosol)
   Genes: EABAIN_08110 or EABAIN_09725

16. 7-methyl-3-oxo-6-octenoyl-CoA:acetyl-CoA C-acyltransferase, EC 2.3.1.9, 2.3.1.16
   CoA + 7-Methyl-3-oxo-6-octenoyl-CoA <=> Acetyl-CoA + 5-Methylhex-4-enoyl-CoA  (cytosol)
   Genes: EABAIN_08110 or EABAIN_09725

17. 3-methylcrotonyl-CoA:acetyl-CoA C-acyltransferase, EC 2.3.1.9, 2.3.1.16
   CoA + 5-Methyl-3-oxo-4-hexenoyl-CoA <=> H+ + Acetyl-CoA + Dimethylacryloyl-CoA  (cytosol)
   Genes: EABAIN_08110 or EABAIN_09725

18. L-Leucine:2-oxoglutarate aminotransferase, EC 2.6.1.42
   2-Oxoglutarate + L-Leucine <=> L-Glutamate + 4MOP  (cytosol)
   Genes: EABAIN_06920

19. L-Valine:2-oxoglutarate aminotransferase, EC 2.6.1.42
   2-Oxoglutarate + L-Valine <=> L-Glutamate + 3-Methyl-2-oxobutanoate  (cytosol)
   Genes: EABAIN_06920

20. L-Isoleucine:2-oxoglutarate aminotransferase, EC 2.6.1.42
   2-Oxoglutarate + L-Isoleucine <=> L-Glutamate + 3MOP  (cytosol)
   Genes: EABAIN_06920

21. (S)-3-methyl-2-oxopentanoate:NAD+ 2-oxidoreductase (CoA-methylbutanoylating), EC 1.2.1.25
   NAD + CoA + 3MOP => CO2 + NADH + 2-Methylbutyryl-CoA  (cytosol)
   Genes: EABAIN_00235 and EABAIN_00240

22. 3-methyl-2-oxobutanoate:NAD+ oxidoreductase (CoA-mehtylpropanoylating), EC 1.2.1.25
   NAD + CoA + 3-Methyl-2-oxobutanoate => CO2 + NADH + Isobutyryl-CoA  (cytosol)
   Genes: EABAIN_00235 and EABAIN_00240

23. 4-methyl-2-oxopentanoate:NAD+ oxidoreductase (CoA-mehtylpropanoylating), EC 1.2.1.25
   NAD + CoA + 4MOP => CO2 + NADH + Isovaleryl-CoA  (cytosol)
   Genes: EABAIN_00235 and EABAIN_00240

24. acetyl-CoA C-acyltransferase, putative / 3-ketoacyl-CoA thiolase, putative, EC 2.3.1.9, 2.3.1.16
   CoA + 3alpha,7alpha-Dihydroxy-5beta-24-oxocholestanoyl-CoA => Propionyl-CoA + Chenodeoxyglycocholoyl-CoA  (cytosol)
   Genes: EABAIN_08110 or EABAIN_09725

25. 3-ketoacyl-CoA thiolase, EC 2.3.1.9, 2.3.1.16
   CoA + 3-Oxostearoyl-CoA => H+ + Acetyl-CoA + Palmitoyl-CoA  (cytosol)
   Genes: EABAIN_08110 or EABAIN_09725

Subsystem: L-isoleucine degradation I